AGORA2 Enterococcus faecalis ATCC 35038: Sphingolipid metabolism
Organism: Enterococcus faecalis ATCC 35038
7 reactions and 14 genes.

1. N-Acetyl-D-galactosaminyl-(N-acetylneuraminyl)-D-galactosyl-D-glucosylceramide Hydrolase (AGAGGCERH)
   N-Acetyl-D-galactosaminyl-1,4-beta-N-acetylneuraminyl-2,3-alpha-D- galactosyl-1,4-beta-D-glucosylceramide + H2O <=> N-acetylneuraminate + GA2  (cytosol)
   Genes: WP_010716955.1 or WMK_RS09275 or WMK_RS10760 or WMK_RS05025 or WMK_RS09250 or WMK_RS07925

2. (N-Acetylneuraminyl)-D-galactosyl-D-glucosylceramide hydrolase (DGALGCH)
   beta-D-Galactosyl-1,4-beta-D-glucosylceramide + N-acetylneuraminate <=> alpha-N-acetylneuraminosyl-(2->3)-beta-D-galactosyl-(1->4)-beta-D-glucosylceramide(1-) + H2O  (cytosol)
   Genes: WMK_RS09250 or WMK_RS05025 or WMK_RS09275 or WMK_RS10760 or WP_010716955.1 or WMK_RS07925

3. beta-D-Galactosyl-1,4-beta-D-glucosylceramide galactohydrolase (BGBGCGH)
   beta-D-Galactosyl-1,4-beta-D-glucosylceramide + H2O <=> D-Galactose + D-glucosyl-N-acylsphingosine  (cytosol)
   Genes: WP_033605461.1 or WMK_RS11710 or WP_010717015.1

4. beta-D-Galactosyl-1,4-beta-D-glucosylceramide galactohydrolase (BGSLGCGH)
   beta-D-Galactosyl-1,4-beta-D-glucosylceramide + H2O <=> beta D-Galactose + D-glucosyl-N-acylsphingosine  (cytosol)
   Genes: WP_033605461.1 or WP_010717015.1 or WMK_RS11710

5. Sphingomyelin Phosphodiesterase (HMR_0795), EC 3.1.4.12
   H2O + sphingomyelin betaine => choline phosphate(1-) + N-acylsphingosine + H+  (cytosol)
   Genes: WMK_RS16165 or WP_002397650.1 or WMK_RS03985

6. CMP-2-aminoethylphosphonate: N-Acylsphingosine 2-aminoethylphosphonate transferase (ASAEPT)
   CMP-2-aminoethylphosphonate + N-acylsphingosine <=> CMP + Ceramide ciliatine + 2 H+  (cytosol)
   Genes: WP_002398063.1 or WP_002385799.1

7. Sialidase, Cytosol (Neu2) (NEU21)
   N-acetylneuraminosyl-D-galactosyl-N-acetyl-D-galactosaminyl-(N-acetylneuraminosyl)-D-galactosyl-D-glucosylceramide dianion + H2O => N-acetylneuraminate + ganglioside GM1  (cytosol)
   Genes: WMK_RS05025 or WMK_RS09250 or WP_010716955.1 or WMK_RS10760 or WMK_RS09275 or WMK_RS07925

Genes: WP_010716955.1, WMK_RS09275, WMK_RS10760, WMK_RS05025, WMK_RS09250, WMK_RS07925, WP_002398063.1, WP_002385799.1, WP_033605461.1, WMK_RS11710, WP_010717015.1, WMK_RS16165, WP_002397650.1, WMK_RS03985